173.210 (emmamglass/PATHGENN): Phenylpropanoid biosynthesis
Organism: Leptospira interrogans
4 reactions and 5 genes.
The model file names no subsystems; reactions are grouped by the subsystem or pathway that their identifiers have in BiGG, VMH, KEGG or MetaCyc, so a group may be only a fragment of its pathway.
Gene identifiers with a prefix, such as lxy:O159_27230, appear to be sequence matches in KEGG and can belong to other species.

1. Beta-D-Glucosyl-2-Coumarinate Glucohydrolase, EC 3.2.1.21
   beta-D-Glucosyl-2-coumarinate + H2O ⇌ 2-Coumarinate + beta-D-Glucose  (cytosol)
   Genes: lxy:O159_27230

2. phenylacrylic acid decarboxylase, EC 4.1.1.-
   4-Coumarate + H+ → 4-Vinylphenol + CO2  (cytosol)
   Genes: lil:LA_2335 or din:Selin_2041

3. rxn02415, EC 4.1.1.-
   Caffeate + H+ → 3,4-Dihydroxystyrene + CO2  (cytosol)
   Genes: lil:LA_2335 or din:Selin_2041

4. S-Adenosyl-L-Methionine:Caffeoyl-Coa 3-O-Methyltransferase, EC 2.1.1.104
   5-Hydroxyferuloyl-CoA + S-Adenosyl-L-methionine ⇌ Sinapoyl-CoA + S-Adenosyl-homocysteine + H+  (cytosol)
   Genes: hyj:FHG12_12845 or npu:Npun_R3683

Genes: lxy:O159_27230, lil:LA_2335, din:Selin_2041, hyj:FHG12_12845, npu:Npun_R3683